A KEGG organism pathway
Organism: Bacillus sp. WR11 (Prokaryotes > Bacteria > Bacilli > Bacillus)
Genes are placed on KEGG's reference pathway by orthology. The organism may not use every step.
Only part of this genome's gene assignments is listed here.

## Reaction sequence 1 (genes listed for only part of it)
1. D-Glucose 1-phosphate => dTDP-glucose. Reaction R02328.
2. dTDP-glucose => dTDP-4-oxo-6-deoxy-D-glucose. dTDP-glucose <=> dTDP-4-oxo-6-deoxy-D-glucose + H2O (R06513, EC 4.2.1.46). Catalysed by dTDP-glucose 4,6-dehydratase: rfbB (D9C22_20320).
3. dTDP-4-oxo-6-deoxy-D-glucose => dTDP-4-dehydro-beta-L-rhamnose. Reaction R06514.
4. dTDP-4-dehydro-beta-L-rhamnose => dTDP-L-rhamnose. dTDP-L-rhamnose + NADP+ <=> dTDP-4-dehydro-beta-L-rhamnose + NADPH + H+ (R02777, EC 1.1.1.133). Catalysed by dTDP-4-dehydrorhamnose reductase: rfbD (D9C22_20315).

The pathway described above: Polyketide sugar unit biosynthesis - Bacillus sp. WR11
KEGG pathway bawr00523
Class: Metabolism > Metabolism of terpenoids and polyketides

## Modules complete in this genome
- dTDP-L-Rha biosynthesis, Glc-1P => dTDP-L-Rha (M00793)
